Ubiquinone and other terpenoid-quinone biosynthesis in an organism or community that the file does not name
Subsystem of allOutput (diCenzo-GC/S_meliloti_pSymA_swapping), a genome-scale metabolic model of an organism or community that the file does not name. It holds 14 reactions and 13 genes.
The model file names no subsystems; reactions are grouped by the subsystem or pathway that their identifiers have in BiGG, VMH, KEGG or MetaCyc, so a group may be only a fragment of its pathway.

- Chorismate -> Pyruvate + 4-Hydroxybenzoate in the cytosol. chorismate pyruvate-lyase (4-hydroxybenzoate-forming) (EC 4.1.3.40), encoded by unknown gene.
- 4-Hydroxybenzoate + Farnesylfarnesylgeraniol -> PPi + 3-Octaprenyl-4-hydroxybenzoate in the cytosol. Hydroxybenzoate octaprenyltransferase (EC 2.5.1.-, 2.5.1.39), encoded by Annotated_BL225C.CDS.7621.
- H+ + 3-Octaprenyl-4-hydroxybenzoate -> CO2 + 2-Octaprenylphenol in the cytosol. Octaprenyl-hydroxybenzoate decarboxylase (EC 4.1.1.-), encoded by (Annotated_BL225C.CDS.11109 or Annotated_BL225C.CDS.13239 or Annotated_BL225C.CDS.11710) or (Annotated_BL225C.CDS.13238 or Annotated_BL225C.CDS.11110 or Annotated_BL225C.CDS.11711).
- NADPH + H+ + O2 + 2-Octaprenylphenol -> NADP + H2O + 2-Octaprenyl-6-hydroxyphenol in the cytosol. rxn03394 (EC 1.14.13.-), encoded by Annotated_BL225C.CDS.10605.
- S-Adenosyl-L-methionine + 2-Octaprenyl-6-hydroxyphenol -> H+ + S-Adenosyl-homocysteine + 2-Octaprenyl-6-methoxyphenol in the cytosol. 2-octaprenyl-6-hydroxyphenol methylase (EC 2.1.1.222), encoded by Annotated_BL225C.CDS.9578.
- Chorismate -> Isochorismate in the cytosol. Chorismate hydroxymutase (EC 5.4.4.2, 5.4.99.6), encoded by unknown gene.
- SHCHC -> H2O + Succinylbenzoate in the cytosol. O-succinylbenzoate-CoA synthase (EC 4.2.1.113), encoded by unknown gene.
- CoA + H+ + ATP + Succinylbenzoate -> PPi + AMP + Succinylbenzoyl-CoA in the cytosol. O-Succinylbenzoate:CoA ligase (AMP-forming) (EC 6.2.1.26), encoded by unknown gene.
- 2-Oxoglutarate + L-Tyrosine <-> L-Glutamate + p-hydroxyphenylpyruvate in the cytosol. L-Tyrosine:2-oxoglutarate aminotransferase (EC 2.6.1.1, 2.6.1.5, 2.6.1.57), encoded by Annotated_BL225C.CDS.10547.
- O2 + p-hydroxyphenylpyruvate -> CO2 + Homogentisate in the cytosol. 4-Hydroxyphenylpyruvate:oxygen oxidoreductase (EC 1.13.11.27), encoded by Annotated_BL225C.CDS.9905 or Annotated_BL225C.CDS.13449.
- S-Adenosyl-L-methionine + 2-Octaprenyl-6-methoxy-1,4-benzoquinone -> H+ + S-Adenosyl-homocysteine + 2-Octaprenyl-3-methyl-6-methoxy-1,4-benzoquinone in the cytosol. rxn03397_c0 (EC 2.1.1.201), encoded by Annotated_BL225C.CDS.10606.
- NADPH + O2 + 2-Octaprenyl-3-methyl-6-methoxy-1,4-benzoquinone -> NADP + H2O + 2-Octaprenyl-3-methyl-5-hydroxy-6-methoxy-1,4-benzoquinone in the cytosol. 2-Octaprenyl-3-methyl-6-methoxy-1,4-benzoquinone ,NADPH2:oxygen (EC 1.14.13.-), encoded by unknown gene.
- S-Adenosyl-L-methionine + 2-Octaprenyl-3-methyl-5-hydroxy-6-methoxy-1,4-benzoquinone -> Ubiquinone-8 + S-Adenosyl-homocysteine in the cytosol. 3-demethylubiquinone-9 3-o-methyltransferase (EC 2.1.1.64), encoded by Annotated_BL225C.CDS.9578.
- S-Adenosyl-L-methionine + Demethylphylloquinone -> H+ + S-Adenosyl-homocysteine + Vitamin K1 in the cytosol. rxn04674 (EC 2.1.1.163), encoded by Annotated_BL225C.CDS.10606.